A KEGG organism pathway
Organism: Bifidobacterium longum subsp. longum F8 (Prokaryotes > Bacteria > Actinomycetota > Bifidobacterium)
Genes are placed on KEGG's reference pathway by orthology. The organism may not use every step.

[Reaction sequence 1]
Step 1: 3-Phospho-D-glycerate => 3-Phosphonooxypyruvate. 3-Phospho-D-glycerate + NAD+ <=> 3-Phosphonooxypyruvate + NADH + H+ (R01513, EC 1.1.1.95). Catalysed by D-3-phosphoglycerate dehydrogenase / 2-oxoglutarate reductase: BIL_06750.
Step 2: 3-Phosphonooxypyruvate => O-Phospho-L-serine. O-Phospho-L-serine + 2-Oxoglutarate <=> 3-Phosphonooxypyruvate + L-Glutamate (R04173, EC 2.6.1.52). Catalysed by phosphoserine aminotransferase: BIL_03590.
Step 3: O-Phospho-L-serine => L-Serine. O-Phospho-L-serine + H2O <=> L-Serine + Orthophosphate (R00582, EC 3.1.3.3). Catalysed by phosphoserine phosphatase: BIL_01860.

[Further reactions]
- Glycine => L-Serine. 5,10-Methylenetetrahydrofolate + Glycine + H2O <=> Tetrahydrofolate + L-Serine (R00945, EC 2.1.2.1). Catalysed by glycine hydroxymethyltransferase: BIL_12610.
- Phosphoenolpyruvate => Oxaloacetate. Orthophosphate + Oxaloacetate <=> H2O + Phosphoenolpyruvate + CO2 (R00345, EC 4.1.1.31). Catalysed by phosphoenolpyruvate carboxylase: BIL_19140.
- Acetate <=> Acetyl phosphate. ATP + Acetate <=> ADP + Acetyl phosphate (R00315, EC 2.7.2.1). Catalysed by acetate kinase: BIL_11990.
- Glycerone phosphate <=> D-Fructose 1,6-bisphosphate. D-Fructose 1,6-bisphosphate <=> Glycerone phosphate + D-Glyceraldehyde 3-phosphate (R01068, EC 4.1.2.13). Catalysed by fructose-bisphosphate aldolase, class II: BIL_18580.
- L-Serine => 5,10-Methylenetetrahydromethanopterin. L-Serine + 5,6,7,8-Tetrahydromethanopterin <=> 5,10-Methylenetetrahydromethanopterin + Glycine + H2O (R09099, EC 2.1.2.1). Catalysed by glycine hydroxymethyltransferase: BIL_12610.
- 2-Phospho-D-glycerate <=> 3-Phospho-D-glycerate (R01518, EC 5.4.2.11). Catalysed by 2,3-bisphosphoglycerate-dependent phosphoglycerate mutase: BIL_03630, BIL_08200.

Name of this pathway: Methane metabolism - Bifidobacterium longum subsp. longum F8
KEGG pathway blg00680
Class: Metabolism > Energy metabolism

[Modules complete in this genome]
- Serine biosynthesis, glycerate-3P => serine (M00020)
